One subsystem of Gut microbiome atlas model msp_0416, a genome-scale metabolic model of [Bacteroides] sp. CAG:709 (metagenomic species pangenome msp_0416): 7 reactions.
The model file names no subsystems; reactions are grouped by the subsystem or pathway that their identifiers have in BiGG, VMH, KEGG or MetaCyc, so a group may be only a fragment of its pathway.

1. Catechol:oxygen 2,3-oxidoreductase(decyclizing), EC 1.13.11.2
   O2 + Catechol → H+ + 2-Hydroxymuconic semialdehyde  (cytosol)

2. 2-hydroxymuconic semi-aldehyde, EC 3.7.1.9
   H2O + 2-Hydroxymuconic semialdehyde → Formate + H+ + Oxopent-4-enoate  (cytosol)

3. (S)-3-Hydroxybutanoyl-CoA:NADP+ oxidoreductase, EC 1.1.1.157
   NADPH + H+ + Acetoacetyl-CoA → NADP + (S)-3-Hydroxybutyryl-CoA  (cytosol)

4. 4-Carboxymethylbut-3-en-4-olide enol-lactonohydrolase, EC 3.1.1.24
   H2O + 3-oxoadipate-enol-lactone → H+ + 3-Oxoadipate  (cytosol)

5. 2-Hydroxy-2-hydropyrone-4,6-dicarboxylate:NAD+ 6-oxidoreductase, EC 1.2.1.45
   NAD + 2-Hydroxy-2-hydropyrone-4,6-dicarboxylate → NADH + H+ + 2-Pyrone-4,6-dicarboxylate  (cytosol)

6. 2-Hydroxy-2-hydropyrone-4,6-dicarboxylate:NADP+ 6-oxidoreductase, EC 1.2.1.45
   NADP + 2-Hydroxy-2-hydropyrone-4,6-dicarboxylate ⇌ NADPH + H+ + 2-Pyrone-4,6-dicarboxylate  (cytosol)

7. 2-Hydroxy-2-hydropyrone-4,6-dicarboxylate lyase (decyclizing), EC 5.5.1.1
   2-Hydroxy-2-hydropyrone-4,6-dicarboxylate ⇌ 4-Carboxy-2-hydroxymuconate semialdehyde  (cytosol)

Subsystem: Benzoate degradation